AGORA2 Clostridium clostridioforme 90A8: Pentose and glucuronate interconversions
Organism: Clostridium clostridioforme 90A8
29 reactions and 76 genes.

1. 2-dehydro-3-deoxy-D-pentonate aldolase (2DDPENGAL)
   2-Dehydro-3-deoxy-L-pentonate <=> glycolaldehyde + Pyruvate  (cytosol)
   Genes: WP_002583648.1 or WP_002586314.1

2. 2-Dehydro-3-deoxy-D-fuconate glycolaldehyde (DHDOFGA)
   2-Dehydro-3-deoxy-D-fuconate <=> (R)-lactaldehyde + Pyruvate  (cytosol)
   Genes: WP_002586314.1 or WP_002583648.1

3. lacaldehyde reductase (R-propane-1,2-diol forming) (LCARR), EC 1.1.1.77
   H+ + (R)-lactaldehyde + NADH <=> (R)-propane-1,2-diol + NAD+  (cytosol)
   Genes: HMPREF1090_RS20675 or WP_002588386.1
   MetaNetX MNXR30684

4. arabinose-5-phosphate isomerase (A5PISO), EC 5.3.1.13
   D-ribulose 5-phosphate(2-) <=> D-Arabinose 5-phosphate  (cytosol)
   Genes: HMPREF1090_RS20880
   MetaNetX MNXR300

5. D-Arabinonate hydro-lyase (ABNTHL)
   D-Arabinonate <=> 2-Dehydro-3-deoxy-D-xylonate + H2O  (cytosol)
   Genes: WP_002595816.1

6. altronate hydrolase (ALTRH), EC 4.2.1.7
   D-Altronate => 2-Dehydro-3-deoxy-D-gluconate + H2O  (cytosol)
   Genes: HMPREF1090_RS19520 or WP_002585979.1 or WP_038259771.1 or HMPREF1090_RS02830
   MetaNetX MNXR686

7. 2-dehydro-3-deoxygluconokinase (DDGLK), EC 2.7.1.178, 2.7.1.45
   2-Dehydro-3-deoxy-D-gluconate + ATP => 2-Dehydro-3-deoxy-D-gluconate 6-phosphate + ADP + H+  (cytosol)
   Genes: HMPREF1090_RS02815 or HMPREF1090_RS02810

8. 2-deoxy-D-gluconate 3-dehydrogenase (DGC3D2)
   2-Dehydro-3-deoxy-D-gluconate + NAD+ <=> 2,5-Diketo-3-deoxy-D-gluconate + H+ + NADH  (cytosol)
   Genes: HMPREF1090_RS14025 or WP_002588698.1 or WP_002586687.1 or HMPREF1090_RS20885 or HMPREF1090_RS23255 or HMPREF1090_RS10750 or HMPREF1090_RS11365

9. L-arabinose isomerase (ARAI), EC 5.3.1.4
   L-arabinose <=> L-Ribulose  (cytosol)
   Genes: (WP_002593471.1 or HMPREF1090_RS03580) or (HMPREF1090_RS06975 or WP_002584695.1 or HMPREF1090_RS08635 or HMPREF1090_RS09225)
   MetaNetX MNXR5440

10. 2-deoxy-D-gluconate 3-dehydrogenase (DOGDH)
   2-Deoxy-D-gluconate + NAD+ <=> 3-Dehydro-2-deoxy-D-gluconate + H+ + NADH  (cytosol)
   Genes: HMPREF1090_RS10750 or HMPREF1090_RS23255 or HMPREF1090_RS20885 or HMPREF1090_RS11365 or HMPREF1090_RS14025 or WP_002586687.1 or WP_002588698.1

11. D ribose aldose ketose isomerase (DRIBI)
   D-ribose <=> D-ribulose  (cytosol)
   Genes: HMPREF1090_RS26450
   MetaNetX MNXR71594

12. D-Gluconate:NAD+ 5-oxidoreductase (GLCNOR)
   D-gluconate + NAD+ <=> 5-Dehydro-D-gluconate + H+ + NADH  (cytosol)
   Genes: WP_002588074.1 or WP_038292585.1

13. D-Galactono-1,4-lactone hydroxyacylhydrolase (GLHAH)
   gamma-D-Galactonolactone + H2O <=> D-Galactonate + H+  (cytosol)
   Genes: WP_002585483.1

14. ATP:D-galacturonate 1-phosphotransferase (GLRNTPT)
   ATP + D-Galacturonate <=> ADP + D-Galacturonate 1-phosphate  (cytosol)
   Genes: HMPREF1090_RS02885

15. glucuronate isomerase (D-glucuronate) (GUI1), EC 5.3.1.12
   D-glucuronate <=> D-Fructuronate  (cytosol)
   Genes: (WP_002593418.1 or HMPREF1090_RS02840 or HMPREF1090_RS03950) or WP_002595478.1
   MetaNetX MNXR2849

16. Mannonate oxidoreductase (MANAO), EC 1.1.1.57
   D-Mannonate + NAD+ <=> D-Fructuronate + H+ + NADH  (cytosol)
   Genes: WP_051077492.1 or HMPREF1090_RS27275 or HMPREF1090_RS15195 or HMPREF1090_RS20870
   MetaNetX MNXR3421

17. glucuronate isomerase (D-galacturonate) (GUI2), EC 5.3.1.12
   D-Galacturonate <=> D-Tagaturonate  (cytosol)
   Genes: (HMPREF1090_RS03950 or HMPREF1090_RS02840 or WP_002593418.1) or WP_002595478.1
   MetaNetX MNXR84894

18. tagaturonate reductase (TAGURr), EC 1.1.1.58
   D-Altronate + NAD+ <=> H+ + NADH + D-Tagaturonate  (cytosol)
   Genes: (HMPREF1090_RS08140 or HMPREF1090_RS00565) or (WP_002593171.1 or WP_002594003.1)
   MetaNetX MNXR4977

19. Lyxose isomerase (LYXI), EC 5.3.1.15
   L-Lyxose => L-xylulose  (cytosol)
   Genes: WP_002593503.1

20. Rhamnulokinase (RMK2), EC 2.7.1.5
   ATP + L-xylulose <=> ADP + H+ + L-Xylulose 1-phosphate  (cytosol)
   Genes: HMPREF1090_RS12345 or HMPREF1090_RS12845 or WP_002594454.1
   MetaNetX MNXR73818

21. D-mannonate hydrolyase (MNNH), EC 4.2.1.8
   D-Mannonate => 2-Dehydro-3-deoxy-D-gluconate + H2O  (cytosol)
   Genes: HMPREF1090_RS20865 or WP_002595267.1 or HMPREF1090_RS12275 or WP_002586866.1
   MetaNetX MNXR3617

22. L-ribulose-5-phosphate 3-epimerase (RB5PE), EC 5.1.3.22, 5.-.-.-
   L-Ribulose 5-phosphate <=> L-Xylulose 5-phosphate  (cytosol)
   Genes: 999408.3.2393_38.peg or 999408.3.2896_38.peg or 999408.3.868_38.peg
   MetaNetX MNXR5347

23. L-ribulose-phosphate 4-epimerase (RBP4E), EC 5.1.3.4
   L-Ribulose 5-phosphate <=> D-xylulose 5-phosphate(2-)  (cytosol)
   Genes: WP_002595954.1 or HMPREF1090_RS28220 or WP_002595496.1 or HMPREF1090_RS28000 or HMPREF1090_RS15545 or HMPREF1090_RS06560 or HMPREF1090_RS03590 or WP_002584264.1
   MetaNetX MNXR4588

24. UDP galactose:undecaprenyl-phosphate galactose phosphotransferase (UCPGPT)
   Undecaprenyl phosphate + UDP-D-galactose(2-) <=> alpha-D-Galactosyl-diphosphoundecaprenol + UMP  (cytosol)
   Genes: HMPREF1090_RS08170 or HMPREF1090_RS17965 or HMPREF1090_RS28305

25. UDP-glucose 4,6-hydro-lyase (UDP-4-dehydro-6-deoxy-D-glucose-forming) (UDPG46HL)
   UDPglucose <=> H2O + UDP-4-dehydro-6-deoxy-D-glucose  (cytosol)
   Genes: HMPREF1090_RS20865 or HMPREF1090_RS12275 or WP_002595267.1 or WP_002586866.1

26. UDPglucoseNAD+ oxidoreductase (UDPGDr), EC 1.1.1.22
   H2O + 2 NAD+ + UDPglucose <=> 3 H+ + 2 NADH + UDP-D-glucuronate  (cytosol)
   Genes: (HMPREF1090_RS28300 or WP_002594906.1) or HMPREF1090_RS17745
   MetaNetX MNXR70030

27. xylose isomerase (XYLI1), EC 5.3.1.5
   aldehydo-D-xylose <=> D-xylulose  (cytosol)
   Genes: (HMPREF1090_RS25965 or WP_002593230.1 or WP_002586145.1 or WP_002588454.1) or (WP_002585462.1 or HMPREF1090_RS05655)
   MetaNetX MNXR93714

28. 3-Dehydro-L-gulonate:NAD+ 2-oxidoreductase (3DGUR), EC 1.1.1.130
   3-dehydro-L-gulonate + NADP+ <=> (4R,5S)-4,5,6-trihydroxy-2,3-dioxohexanoate + H+ + NADPH  (cytosol)
   Genes: (WP_002594407.1 or HMPREF1090_RS03080 or WP_002593433.1) or (WP_002594407.1 or HMPREF1090_RS03080 or WP_002593433.1)
   MetaNetX MNXR5409

29. 2,3 dioxo-L-gulonate reductase (DOGULNR), EC 1.1.1.-
   (4R,5S)-4,5,6-trihydroxy-2,3-dioxohexanoate + H+ + NADH => 3-dehydro-L-gulonate + NAD+  (cytosol)
   Genes: (HMPREF1090_RS03080 or WP_002594407.1 or WP_002593433.1) or (WP_002593433.1 or HMPREF1090_RS03080 or WP_002594407.1)
   MetaNetX MNXR1722

Genes: WP_002583648.1, WP_002586314.1, WP_002594407.1, HMPREF1090_RS03080, WP_002593433.1, HMPREF1090_RS20880, WP_002595816.1, HMPREF1090_RS19520, WP_002585979.1, WP_038259771.1, HMPREF1090_RS02830, WP_002593471.1, HMPREF1090_RS03580, HMPREF1090_RS06975, WP_002584695.1, HMPREF1090_RS08635, HMPREF1090_RS09225, HMPREF1090_RS02815, HMPREF1090_RS02810, HMPREF1090_RS14025, WP_002588698.1, WP_002586687.1, HMPREF1090_RS20885, HMPREF1090_RS23255, HMPREF1090_RS10750, HMPREF1090_RS11365, HMPREF1090_RS26450, WP_002588074.1, WP_038292585.1, WP_002585483.1, HMPREF1090_RS02885, WP_002593418.1, HMPREF1090_RS02840, HMPREF1090_RS03950, WP_002595478.1, HMPREF1090_RS20675, WP_002588386.1, WP_002593503.1, WP_051077492.1, HMPREF1090_RS27275, HMPREF1090_RS15195, HMPREF1090_RS20870, HMPREF1090_RS20865, WP_002595267.1, HMPREF1090_RS12275, WP_002586866.1, 999408.3.2393_38.peg, 999408.3.2896_38.peg, 999408.3.868_38.peg, WP_002595954.1, HMPREF1090_RS28220, WP_002595496.1, HMPREF1090_RS28000, HMPREF1090_RS15545, HMPREF1090_RS06560, HMPREF1090_RS03590, WP_002584264.1, HMPREF1090_RS12345, HMPREF1090_RS12845, WP_002594454.1, HMPREF1090_RS08140, HMPREF1090_RS00565, WP_002593171.1, WP_002594003.1, HMPREF1090_RS08170, HMPREF1090_RS17965, HMPREF1090_RS28305, HMPREF1090_RS28300, WP_002594906.1, HMPREF1090_RS17745, HMPREF1090_RS25965, WP_002593230.1, WP_002586145.1, WP_002588454.1, WP_002585462.1, HMPREF1090_RS05655